Path2Models BMID000000141250: Geraniol degradation
Organism: Mycobacterium sp. (strain JLS)
12 reactions and 32 genes.
The model assigns no subsystems; reactions are grouped by the KEGG pathway of their KEGG reaction, so a group may be only a fragment of its pathway. Arrows are two-way because the pipeline did not curate directions.

1. 3-methylcrotonyl-CoA:acetyl-CoA C-acyltransferase, EC 2.3.1.16
   CoA + 5-methyl-3-oxo-4-hexenoyl-CoA <-> acetyl-CoA(4-) + 3-methylbut-2-enoyl-CoA  (intracellular)
   Genes: Mjls_2356 or Mjls_3753 or Mjls_4310

2. 7-methyl-3-oxo-6-octenoyl-CoA:acetyl-CoA C-acyltransferase, EC 2.3.1.-, 2.3.1.16
   CoA + 7-methyl-3-oxooct-6-enoyl-CoA OK <-> acetyl-CoA(4-) + 5-methylhex-4-enoyl-CoA  (intracellular)
   Genes: Mjls_2356 or Mjls_3753 or Mjls_4310

3. R08092, EC 1.3.99.-
   FADH2 + (2E)-5-methylhexa-2,4-dienoyl-CoA <-> 5-methylhex-4-enoyl-CoA + FAD  (intracellular)
   Genes: Mjls_0232 or Mjls_2992 or Mjls_4688 or Mjls_5005 or Mjls_5060 or Mjls_5081

4. 3-hydroxy-5-methylhex-4-enoyl-CoA hydro-lyase, EC 4.2.1.-, 4.2.1.17
   H2O + (2E)-5-methylhexa-2,4-dienoyl-CoA <-> 3-hydroxy-5-methylhex-4-enoyl-CoA  (intracellular)
   Genes: Mjls_0606 or Mjls_0918 or Mjls_1004 or Mjls_1006 or Mjls_1752 or Mjls_1839 or Mjls_2071 or Mjls_2482 or Mjls_3628 or Mjls_4150 or Mjls_4299 or Mjls_4386 or Mjls_4387 or Mjls_4689 or Mjls_4812 or Mjls_4875 or Mjls_4990 or Mjls_5010 or Mjls_5068 or Mjls_5367

5. 3-hydroxy-5-methylhex-4-enoyl-CoA:NAD+ oxidoreductase, EC 1.1.1.35
   H(+) + NADH(2-) + 5-methyl-3-oxo-4-hexenoyl-CoA <-> 3-hydroxy-5-methylhex-4-enoyl-CoA + NAD(+)  (intracellular)
   Genes: Mjls_4875

6. R08087, EC 1.2.1.-
   H2O + (R)-(+)-citronellal + NAD(+) <-> H(+) + H(+) + NADH(2-) + citronellate  (intracellular)
   Genes: Mjls_4014

7. R08096, EC 1.2.1.-
   H2O + (S)-(-)-citronellal + NAD(+) <-> H(+) + H(+) + NADH(2-) + citronellate  (intracellular)
   Genes: Mjls_4014

8. alcohol dehydrogenase [NAD(P)+], EC 1.1.1.-
   (R)-(+)-citronellol + NAD(+) <-> H(+) + NADH(2-) + (R)-(+)-citronellal  (intracellular)
   Genes: Mjls_4014

9. R08084, EC 1.1.1.183
   H(+) + (R)-(+)-citronellal + NADPH <-> NADP(+) + (R)-(+)-citronellol  (intracellular)
   Genes: Mjls_4014

10. alcohol dehydrogenase [NAD(P)+], EC 1.1.1.-
   H(+) + NADH(2-) + (S)-(-)-citronellal <-> NAD(+) + (S)-(-)-citronellol  (intracellular)
   Genes: Mjls_4014

11. R08097, EC 2.8.3.-
   H2O + cis-geranoyl-CoA(4-) <-> H(+) + CoA + geranate  (intracellular)
   Genes: Mjls_5069

12. 3-hydroxy-3-(4-methylpent-3-en-1-yl)glutaryl-CoA acetate-lyase (7-methyl-3-oxooct-6-enoyl-CoA-forming), EC 4.1.3.26, 4.1.3.4
   4 H(+) + acetate + 7-methyl-3-oxooct-6-enoyl-CoA OK <-> 4 H(+) + 3-hydroxy-3-(4-methylpent-3-en-1-yl)glutaryl-CoA(5-)  (intracellular)
   Genes: Mjls_1558